(5Z)-dodecenoate biosynthesis II in an organism or community that the file does not name
Subsystem of LPlantarum (Anna-cell/mimeco), a genome-scale metabolic model of an organism or community that the file does not name. It holds 45 reactions and 6 genes.

reaction | equation | compartment | EC | gene rule | PMID
rxn05324_c0: Dodecanoyl-[acyl-carrier protein]:malonyl-CoA C-acyltransferase(decarboxylating, oxoacyl- and enoyl-reducing) | H+ + NADH + (2E)-Dodecenoyl-[acp] => NAD + Dodecanoyl-ACP | cytosol | 1.3.1.9 | WP_003640707.1 or WP_003644338.1 | -
rxn05345_c0: dodecanoyl-[acyl-carrier-protein]:malonyl-[acyl-carrier-protein] C-acyltransferase (decarboxylating) | H+ + Dodecanoyl-ACP + Malonyl-acyl-carrierprotein- => CO2 + 3-oxotetradecanoyl-acp + ACP | cytosol | 2.3.1.179, 2.3.1.41 | WP_003640409.1 or WP_003640707.1 or WP_003644335.1 or WP_013355225.1 | -
rxn05329_c0: (3R)-3-Hydroxybutanoyl-[acyl-carrier-protein] hydro-lyase | (R)-3-Hydroxybutanoyl-[acyl-carrier protein] => H2O + But-2-enoyl-[acyl-carrier protein] | cytosol | 4.2.1.59, 4.2.1.58, 4.2.1.60, 4.2.1.61 | WP_003640408.1 | -
rxn05322_c0: Butyryl-[acyl-carrier protein]:malonyl-CoA C-acyltransferase(decarboxylating, oxoacyl- and enoyl-reducing) | H+ + NADH + But-2-enoyl-[acyl-carrier protein] => NAD + Butyryl-ACP | cytosol | 1.3.1.9 | WP_003640707.1 or WP_003644338.1 | -
rxn05346_c0: butyryl-[acyl-carrier protein]:malonyl-[acyl-carrier-protein] C-acyltransferase (decarboxylating) | H+ + Butyryl-ACP + Malonyl-acyl-carrierprotein- => CO2 + 3-Oxohexanoyl-[acp] + ACP | cytosol | 2.3.1.179, 2.3.1.41 | WP_003640409.1 or WP_003640707.1 or WP_003644335.1 or WP_013355225.1 | -
rxn07981_c0: 3-hydroxyacyl-[acyl-carrier-protein] dehydratase (n-C4:0) | (R)-3-Hydroxyacyl-[acyl-carrier protein] <=> H2O + But-2-enoyl-[acyl-carrier protein] | cytosol | 4.2.1.59, 4.2.1.58, 4.2.1.60, 4.2.1.61 | WP_003640408.1 | -
rxn05330_c0: (3R)-3-Hydroxybutanoyl-[acyl-carrier-protein] hydro-lyase | D-3-Hydroxyhexanoyl-[acp] <=> H2O + (2E)-Hexenoyl-[acp] | cytosol | 4.2.1.59, 4.2.1.58, 4.2.1.60, 4.2.1.61 | WP_003640408.1 or WP_003640707.1 | -
rxn05326_c0: Hexanoyl-[acyl-carrier protein]:malonyl-CoA C-acyltransferase(decarboxylating, oxoacyl- and enoyl-reducing) | H+ + NADH + (2E)-Hexenoyl-[acp] => NAD + Hexanoyl-ACP | cytosol | 1.3.1.9 | WP_003640707.1 or WP_003644338.1 | -
rxn05350_c0: hexanoyl-[acyl-carrier protein]:malonyl-[acyl-carrier-protein] C-acyltransferase (decarboxylating) | H+ + Hexanoyl-ACP + Malonyl-acyl-carrierprotein- => CO2 + 3-oxooctanoyl-acp + ACP | cytosol | 2.3.1.179, 2.3.1.41 | WP_003640409.1 or WP_003640707.1 or WP_003644335.1 or WP_013355225.1 | -
rxn05332_c0: (3R)-3-Hydroxypalmitoyl-[acyl-carrier-protein] hydro-lyase | R-3-hydroxypalmitoyl-acyl-carrierprotein- <=> H2O + (2E)-Hexadecenoyl-[acp] | cytosol | 4.2.1.59, 4.2.1.58, 4.2.1.60, 4.2.1.61 | WP_003640408.1 or WP_003640707.1 | -
rxn05328_c0: Hexadecanoyl-[acyl-carrier protein]:malonyl-CoA C-acyltransferase(decarboxylating, oxoacyl- and enoyl-reducing) | H+ + NADH + (2E)-Hexadecenoyl-[acp] => NAD + hexadecanoyl-acp | cytosol | 1.3.1.9 | WP_003640707.1 or WP_003644338.1 | -
rxn08392_c0: trans hexadecenoyl-[acp] reductase | H+ + NADH + (2E)-Hexadecenoyl-[acp] => NAD + Palmitoyl-ACP | cytosol | 1.3.1.9 | WP_003644338.1 | -
rxn08001_c0: 3-oxoacyl-[acyl-carrier-protein] synthase (n-C18:0) | H+ + Malonyl-acyl-carrierprotein- + Palmitoyl-ACP => CO2 + ACP + 3-Oxooctadecanoyl-[acyl-carrier protein] | cytosol | 2.3.1.179, 2.3.1.41 | WP_003644335.1 | -
rxn05333_c0: (3R)-3-Hydroxybutanoyl-[acyl-carrier-protein] hydro-lyase | (R)-3-Hydroxydecanoyl-[acyl-carrier protein] <=> H2O + (2E)-Decenoyl-[acp] | cytosol | 4.2.1.59, 4.2.1.58, 4.2.1.60, 4.2.1.61 | WP_003640408.1 or WP_003640707.1 | -
rxn05327_c0: Decanoyl-[acyl-carrier protein]:malonyl-CoA C-acyltransferase(decarboxylating, oxoacyl- and enoyl-reducing) | H+ + NADH + (2E)-Decenoyl-[acp] => NAD + Decanoyl-ACP | cytosol | 1.3.1.9 | WP_003640707.1 or WP_003644338.1 | -
rxn05348_c0: Decanoyl-[acyl-carrier protein]:malonyl-[acyl-carrier-protein] C-acyltransferase (decarboxylating) | H+ + Decanoyl-ACP + Malonyl-acyl-carrierprotein- => CO2 + 3-oxododecanoyl-acp + ACP | cytosol | 2.3.1.179, 2.3.1.41 | WP_003640409.1 or WP_003640707.1 or WP_003644335.1 or WP_013355225.1 | -
rxn05334_c0: (3R)-3-Hydroxybutanoyl-[acyl-carrier-protein] hydro-lyase | (R)-3-Hydroxyoctanoyl-[acyl-carrier protein] => H2O + (2E)-Octenoyl-[acp] | cytosol | 4.2.1.59, 4.2.1.58, 4.2.1.60, 4.2.1.61 | WP_003640408.1 or WP_003640707.1 | -
rxn05325_c0: Octanoyl-[acyl-carrier protein]:malonyl-CoA C-acyltransferase(decarboxylating, oxoacyl- and enoyl-reducing) | H+ + NADH + (2E)-Octenoyl-[acp] => NAD + Octanoyl-ACP | cytosol | 1.3.1.9 | WP_003640707.1 or WP_003644338.1 | -
rxn05343_c0: Octanoyl-[acyl-carrier protein]:malonyl-[acyl-carrier-protein] C-acyltransferase (decarboxylating) | H+ + Octanoyl-ACP + Malonyl-acyl-carrierprotein- => CO2 + 3-oxodecanoyl-acp + ACP | cytosol | 2.3.1.179, 2.3.1.41 | WP_003640409.1 or WP_003640707.1 or WP_003644335.1 or WP_013355225.1 | -
rxn05335_c0: (3R)-3-Hydroxypalmitoyl-[acyl-carrier-protein] hydro-lyase | HMA <=> H2O + (2E)-Tetradecenoyl-[acp] | cytosol | 4.2.1.59, 4.2.1.58, 4.2.1.60, 4.2.1.61 | WP_003640408.1 or WP_003640707.1 | -
rxn05323_c0: Tetradecanoyl-[acyl-carrier protein]:malonyl-CoA C-acyltransferase(decarboxylating, oxoacyl- and enoyl-reducing) | H+ + NADH + (2E)-Tetradecenoyl-[acp] => NAD + Myristoyl-ACP | cytosol | 1.3.1.9 | WP_003640707.1 or WP_003644338.1 | -
rxn05344_c0: Tetradecanoyl-[acyl-carrier protein]:malonyl-[acyl-carrier-protein] C-acyltransferase (decarboxylating) | H+ + Myristoyl-ACP + Malonyl-acyl-carrierprotein- => CO2 + 3-oxohexadecanoyl-acp + ACP | cytosol | 2.3.1.179, 2.3.1.41 | WP_003640409.1 or WP_003640707.1 or WP_003644335.1 or WP_013355225.1 | -
rxn05994_c0: acyl-[acyl-carrier-protein]:NAD+ oxidoreductase | H+ + NADH + trans-2,3-Dehydroacyl-[acyl-carrier protein] => NAD + Acyl-[acyl-carrier protein] | cytosol | 1.3.1.9 | WP_003644338.1 | -
rxn06698_c0: (3R)-3-Hydroxypalmitoyl-[acyl-carrier protein] hydro-lyase | R-3-hydroxypalmitoyl-acyl-carrierprotein- <=> H2O + 2-Hexadecenoyl-[acyl-carrier protein] | cytosol | 4.2.1.59, 4.2.1.58, 4.2.1.60, 4.2.1.61 | WP_003640408.1 | -
rxn07579_c0: rxn07579 | H+ + NADH + (2E)-Octadecenoyl-[acp] => NAD + Stearoyl-[acyl-carrier protein] | cytosol | 1.3.1.9 | WP_003644338.1 | -
rxn07976_c0: 3-hydroxyacyl-[acyl-carrier-protein] dehydratase (n-C12:1) | (R)-3-hydroxy-cis-dodec-5-enoyl-[acyl-carrier protein] => H2O + trans-3-cis-5-dodecenoyl-[acyl-carrier protein] | cytosol | 4.2.1.59, 4.2.1.58, 4.2.1.60, 4.2.1.61 | WP_003640408.1 | -
rxn08386_c0: enoyl-[acyl-carrier-protein] reductase (NADH) (n-C12:1) | H+ + NADH + trans-3-cis-5-dodecenoyl-[acyl-carrier protein] <=> NAD + cis-dodec-5-enoyl-[acyl-carrier protein] | cytosol | 1.3.1.9 | WP_003644338.1 | -
rxn07998_c0: 3-oxoacyl-[acyl-carrier-protein] synthase (n-C14:1) | H+ + Malonyl-acyl-carrierprotein- + cis-dodec-5-enoyl-[acyl-carrier protein] => CO2 + ACP + 3-oxo-cis-myristol-7-eoyl-[acyl-carrier protein] | cytosol | 2.3.1.179, 2.3.1.41 | WP_003644335.1 | -
rxn07977_c0: 3-hydroxyacyl-[acyl-carrier-protein] dehydratase (n-C14:1) | (R)-3-hydroxy-cis-myristol-7-eoyl-[acyl-carrier protein] => H2O + trans-3-cis-7-myristoleoyl-[acyl-carrier protein] | cytosol | 4.2.1.59, 4.2.1.58, 4.2.1.60, 4.2.1.61 | WP_003640408.1 | -
rxn08390_c0: enoyl-[acyl-carrier-protein] reductase (NADH) (n-C14:1) | H+ + NADH + trans-3-cis-7-myristoleoyl-[acyl-carrier protein] <=> NAD + Tetradecenoyl-ACP | cytosol | 1.3.1.9 | WP_003644338.1 | -
rxn08000_c0: 3-oxoacyl-[acyl-carrier-protein] synthase (n-C16:1) | H+ + Malonyl-acyl-carrierprotein- + Tetradecenoyl-ACP => CO2 + ACP + 3-oxo-cis-palm-9-eoyl-[acyl-carrier protein] | cytosol | 2.3.1.179, 2.3.1.41 | WP_003644335.1 | -
rxn07978_c0: 3-hydroxyacyl-[acyl-carrier-protein] dehydratase (n-C16:1) | (R)-3-hydroxy-cis-palm-9-eoyl-[acyl-carrier protein] => H2O + trans-3-cis-9-palmitoleoyl-[acyl-carrier protein] | cytosol | 4.2.1.59, 4.2.1.58, 4.2.1.60, 4.2.1.61 | WP_003640408.1 | -
rxn08394_c0: enoyl-[acyl-carrier-protein] reductase (NADH) (n-C16:1) | H+ + NADH + trans-3-cis-9-palmitoleoyl-[acyl-carrier protein] <=> NAD + Hexadecenoyl-ACP | cytosol | 1.3.1.9 | WP_003644338.1 | -
rxn08002_c0: 3-oxoacyl-[acyl-carrier-protein] synthase (n-C18:1) | H+ + Malonyl-acyl-carrierprotein- + Hexadecenoyl-ACP => CO2 + ACP + 3-oxo-cis-vacc-11-enoyl-[acyl-carrier protein] | cytosol | 2.3.1.179, 2.3.1.41 | WP_003644335.1 | -
rxn07979_c0: 3-hydroxyacyl-[acyl-carrier-protein] dehydratase (n-C18:0) | R-3-Hydroxyoctadecanoyl-acyl-carrierprotein- => H2O + trans-octadec-2-enoyl-[acyl-carrier protein] | cytosol | 4.2.1.59, 4.2.1.58, 4.2.1.60, 4.2.1.61 | WP_003640408.1 | -
rxn07980_c0: 3-hydroxyacyl-[acyl-carrier-protein] dehydratase (n-C18:1) | (R)-3-hydroxy-cis-vacc-11-enoyl-[acyl-carrier protein] => H2O + trans-3-cis-11-vacceoyl-[acyl-carrier protein] | cytosol | 4.2.1.59, 4.2.1.58, 4.2.1.60, 4.2.1.61 | WP_003640408.1 | -
rxn08398_c0: enoyl-[acyl-carrier-protein] reductase (NADH) (n-C18:1) | H+ + NADH + trans-3-cis-11-vacceoyl-[acyl-carrier protein] <=> NAD + Octadecenoyl-ACP | cytosol | 1.3.1.9 | WP_003644338.1 | -
rxn07997_c0: 3-oxoacyl-[acyl-carrier-protein] synthase (n-C12:1) | H+ + Malonyl-acyl-carrierprotein- + cis-dec-3-enoyl-[acyl-carrier protein] => CO2 + ACP + 3-oxo-cis-dodec-5-enoyl-[acyl-carrier protein] | cytosol | 2.3.1.179, 2.3.1.41 | WP_003644335.1 | -
rxn13667_c0: b-ketoacyl synthetase (Iso-C14:0) | 12 H+ + 8 NADPH + 4 Malonyl-acyl-carrierprotein- + Iso-C6:0 ACP => 4 H2O + 4 CO2 + 8 NADP + 4 ACP + Iso-C14:0 ACP | cytosol | 2.3.1.179, 2.3.1.41 | WP_003644335.1 | -
rxn13668_c0: b-ketoacyl synthetase (Iso-C15:0) | 12 H+ + 8 NADPH + 4 Malonyl-acyl-carrierprotein- + Iso-C7:0 ACP => 4 H2O + 4 CO2 + 8 NADP + 4 ACP + iso-C15:0 ACP | cytosol | 2.3.1.179, 2.3.1.41 | WP_003644335.1 | -
rxn13669_c0: b-ketoacyl synthetase (C15:0) | 15 H+ + 10 NADPH + 5 Malonyl-acyl-carrierprotein- + Fatty Acid (n-C5:0 ACP) => 5 H2O + 5 CO2 + 10 NADP + 5 ACP + pentadecanoyl-ACP (n-C15:0ACP) | cytosol | 2.3.1.179, 2.3.1.41 | WP_003644335.1 | -
rxn13671_c0: b-ketoacyl synthetase (Iso-C16:0) | 15 H+ + 10 NADPH + 5 Malonyl-acyl-carrierprotein- + Iso-C6:0 ACP => 5 H2O + 5 CO2 + 10 NADP + 5 ACP + Iso-C16:0 ACP | cytosol | 2.3.1.179, 2.3.1.41 | WP_003644335.1 | -
rxn13673_c0: b-ketoacyl synthetase (C17:0) | 18 H+ + 12 NADPH + 6 Malonyl-acyl-carrierprotein- + Fatty Acid (n-C5:0 ACP) => 6 H2O + 6 CO2 + 12 NADP + 6 ACP + heptadecanoyl-ACP (n-C17:0ACP) | cytosol | 2.3.1.179, 2.3.1.41 | WP_003644335.1 | -
rxn27984_c0: MALONYL-ACPDECARBOX-RXN | H+ + Malonyl-acyl-carrierprotein- => CO2 + Acetyl-ACP | cytosol | 2.3.1.179, 2.3.1.41 | WP_003644335.1 | -
rxn05347_c0: Acyl-[acyl-carrier-protein]:malonyl-[acyl-carrier-protein] C-acyltransferase (decarboxylating) | H+ + Malonyl-acyl-carrierprotein- + Acetyl-ACP => CO2 + Acetoacetyl-ACP + ACP | cytosol | 2.3.1.179, 2.3.1.41 | WP_003640409.1 or WP_003640707.1 or WP_003644335.1 or WP_013355225.1 | -

Genes: WP_003640707.1, WP_003644338.1, WP_003640408.1, WP_003640409.1, WP_003644335.1, WP_013355225.1